One subsystem of model_Cparapsilosis_Clean (Jeong-Ih-Shin/polymicrobial-otitis-gem), a genome-scale metabolic model of an organism or community that the file does not name: 536 reactions and 294 genes (part 4 of 5).

285. 1.0 Citrate (cyto) + 1.0 2-Oxoadipate (extr) <=> 1.0 2-Oxoadipate (cyto) + 1.0 Citrate (extr)
   C00158_Citrate [cytoplasmic] + C00322_2-Oxoadipate [extracellular] ⇌ C00158_Citrate [extracellular] + C00322_2-Oxoadipate [cytoplasmic]
   Genes: CPAR2_204490

286. 1.0 Citrate (extr) + 1.0 5-Carboxy-2-oxohept-3-enedioate (cyto) <=> 1.0 Citrate (cyto) + 1.0 5-Carboxy-2-oxohept-3-enedioate (extr)
   C00158_Citrate [extracellular] + C04052_5-Carboxy-2-oxohept-3-enedioate [cytoplasmic] ⇌ C00158_Citrate [cytoplasmic] + C04052_5-Carboxy-2-oxohept-3-enedioate [extracellular]
   Genes: CPAR2_805840 or CPAR2_805840

287. 1.0 trans-Aconitate (cyto) + 1.0 Citrate (extr) <=> 1.0 trans-Aconitate (extr) + 1.0 Citrate (cyto)
   C00158_Citrate [extracellular] + C02341_trans-Aconitate [cytoplasmic] ⇌ C00158_Citrate [cytoplasmic] + C02341_trans-Aconitate [extracellular]
   Genes: CPAR2_805840 or CPAR2_805840

288. 1.0 Succinate (cyto) + 1.0 Citrate (extr) <=> 1.0 Citrate (cyto) + 1.0 Succinate (extr)
   C00158_Citrate [extracellular] + C00042_Succinate [cytoplasmic] ⇌ C00158_Citrate [cytoplasmic] + C00042_Succinate [extracellular]
   Genes: CPAR2_603710 or CPAR2_805840 or CPAR2_805840

289. 1.0 Succinate (extr) + 1.0 (S)-Malate (cyto) <=> 1.0 (S)-Malate (extr) + 1.0 Succinate (cyto)
   C00042_Succinate [extracellular] + C00149_(S)-Malate [cytoplasmic] ⇌ C00042_Succinate [cytoplasmic] + C00149_(S)-Malate [extracellular]
   Genes: CPAR2_600780

290. 1.0 Fumarate (cyto) + 1.0 Succinate (extr) <=> 1.0 Fumarate (extr) + 1.0 Succinate (cyto)
   C00042_Succinate [extracellular] + C00122_Fumarate [cytoplasmic] ⇌ C00042_Succinate [cytoplasmic] + C00122_Fumarate [extracellular]
   Genes: CPAR2_100870 or CPAR2_600780

291. Succinate (Cyto) + Fumarate (Mito) <=> Succinate (Mito) + Fumarate (Cyto)
   C00042_Succinate [cytoplasmic] + C00122_Fumarate [mitochondria] ⇌ C00042_Succinate [mitochondria] + C00122_Fumarate [cytoplasmic]

292. Fumarate (Cyto) + Succinate (Mito) <=> Fumarate (Mito) +Succinate (Cyto)
   C00042_Succinate [cytoplasmic] + C00122_Fumarate [mitochondria] ⇌ C00042_Succinate [mitochondria] + C00122_Fumarate [cytoplasmic]

293. 1.0 Fumarate (cyto) + 1.0 Citrate (extr) <=> 1.0 Citrate (cyto) + 1.0 Fumarate (extr)
   C00158_Citrate [extracellular] + C00122_Fumarate [cytoplasmic] ⇌ C00158_Citrate [cytoplasmic] + C00122_Fumarate [extracellular]
   Genes: CPAR2_603710

294. 1.0 cis-Aconitate (cyto) + 1.0 Citrate (extr) <=> 1.0 cis-Aconitate (extr) + 1.0 Citrate (cyto)
   C00158_Citrate [extracellular] + C00417_cis-Aconitate [cytoplasmic] ⇌ C00158_Citrate [cytoplasmic] + C00417_cis-Aconitate [extracellular]
   Genes: CPAR2_805840 or CPAR2_805840

295. 1.0 Citrate (extr) + 1.0 4-Carboxy-2-oxo-3-hexenedioate (cyto) <=> 1.0 4-Carboxy-2-oxo-3-hexenedioate (extr) + 1.0 Citrate (cyto)
   C00158_Citrate [extracellular] + C05364_4-Carboxy-2-oxo-3-hexenedioate [cytoplasmic] ⇌ C00158_Citrate [cytoplasmic] + C05364_4-Carboxy-2-oxo-3-hexenedioate [extracellular]
   Genes: CPAR2_805840 or CPAR2_805840

296. Citrate (Mito) + Isocitrate (Cyto) <=> Citrate (Cyto) + Isocitrate (Mito)
   C00158_Citrate [mitochondria] + C00311_Isocitrate [cytoplasmic] ⇌ C00158_Citrate [cytoplasmic] + C00311_Isocitrate [mitochondria]

297. 1.0 Citrate (extr) + 1.0 (2S,3R)-3-Hydroxybutane-1,2,3-tricarboxylate (cyto) <=> 1.0 Citrate (cyto) + 1.0 (2S,3R)-3-Hydroxybutane-1,2,3-tricarboxylate (extr)
   C00158_Citrate [extracellular] + C04593_(2S,3R)-3-Hydroxybutane-1,2,3-tricarboxylate [cytoplasmic] ⇌ C00158_Citrate [cytoplasmic] + C04593_(2S,3R)-3-Hydroxybutane-1,2,3-tricarboxylate [extracellular]
   Genes: CPAR2_805840 or CPAR2_805840

298. 1.0 (R)-2-Hydroxybutane-1,2,4-tricarboxylate (cyto) + 1.0 Citrate (extr) <=> 1.0 Citrate (cyto) + 1.0 (R)-2-Hydroxybutane-1,2,4-tricarboxylate (extr)
   C00158_Citrate [extracellular] + C01251_(R)-2-Hydroxybutane-1,2,4-tricarboxylate [cytoplasmic] ⇌ C00158_Citrate [cytoplasmic] + C01251_(R)-2-Hydroxybutane-1,2,4-tricarboxylate [extracellular]
   Genes: CPAR2_805840 or CPAR2_805840

299. 1.0 (1E,3E)-4-Hydroxybuta-1,3-diene-1,2,4-tricarboxylate (cyto) + 1.0 Citrate (extr) <=> 1.0 Citrate (cyto) + 1.0 (1E,3E)-4-Hydroxybuta-1,3-diene-1,2,4-tricarboxylate (extr)
   C00158_Citrate [extracellular] + C04324_(1E,3E)-4-Hydroxybuta-1,3-diene-1,2,4-tricarboxylate [cytoplasmic] ⇌ C00158_Citrate [cytoplasmic] + C04324_(1E,3E)-4-Hydroxybuta-1,3-diene-1,2,4-tricarboxylate [extracellular]
   Genes: CPAR2_805840 or CPAR2_805840

300. 1.0 (S)-Malate (cyto) + 1.0 Citrate (extr) <=> 1.0 Citrate (cyto) + 1.0 (S)-Malate (extr)
   C00158_Citrate [extracellular] + C00149_(S)-Malate [cytoplasmic] ⇌ C00158_Citrate [cytoplasmic] + C00149_(S)-Malate [extracellular]
   Genes: CPAR2_805840 or CPAR2_805840

301. 1.0 (S)-Malate (cyto) + 1.0 2-Oxoadipate (extr) <=> 1.0 (S)-Malate (extr) + 1.0 2-Oxoadipate (cyto)
   C00322_2-Oxoadipate [extracellular] + C00149_(S)-Malate [cytoplasmic] ⇌ C00322_2-Oxoadipate [cytoplasmic] + C00149_(S)-Malate [extracellular]
   Genes: CPAR2_204490

302. 1.0 4-Carboxy-4-hydroxy-2-oxoadipate (cyto) + 1.0 Citrate (extr) <=> 1.0 4-Carboxy-4-hydroxy-2-oxoadipate (extr) + 1.0 Citrate (cyto)
   C00158_Citrate [extracellular] + C04115_4-Carboxy-4-hydroxy-2-oxoadipate [cytoplasmic] ⇌ C00158_Citrate [cytoplasmic] + C04115_4-Carboxy-4-hydroxy-2-oxoadipate [extracellular]
   Genes: CPAR2_805840 or CPAR2_805840

303. Citrate (Cyto) + Malate (Mito) <=> Citrate (Mito) + Malate (Cyto)
   C00158_Citrate [cytoplasmic] + C00149_(S)-Malate [mitochondria] ⇌ C00158_Citrate [mitochondria] + C00149_(S)-Malate [cytoplasmic]

304. 1.0 Isocitrate (Mito) + Citrate (Cyto) <=> Isocitrate (Cyto) + Citrate (Mito)
   C00158_Citrate [cytoplasmic] + C00311_Isocitrate [mitochondria] ⇌ C00158_Citrate [mitochondria] + C00311_Isocitrate [cytoplasmic]

305. 1.0 Isocitrate (cyto) + 1.0 Citrate (extr) <=> 1.0 Isocitrate (extr) + 1.0 Citrate (cyto)
   C00158_Citrate [extracellular] + C00311_Isocitrate [cytoplasmic] ⇌ C00158_Citrate [cytoplasmic] + C00311_Isocitrate [extracellular]
   Genes: CPAR2_805840 or CPAR2_805840

306. 1.0 Phosphoenolpyruvate (cyto) + 1.0 Citrate (extr) <=> 1.0 Citrate (cyto) + 1.0 Phosphoenolpyruvate (extr)
   C00158_Citrate [extracellular] + C00074_Phosphoenolpyruvate [cytoplasmic] ⇌ C00158_Citrate [cytoplasmic] + C00074_Phosphoenolpyruvate [extracellular]
   Genes: CPAR2_805840 or CPAR2_805840

307. 1.0 Isocitrate (extr) <=> 1.0 Isocitrate (cyto)
   C00311_Isocitrate [extracellular] ⇌ C00311_Isocitrate [cytoplasmic]
   Genes: CPAR2_803540

308. 1.0 4-Carboxy-4-hydroxy-2-oxoadipate (extr) <=> 1.0 4-Carboxy-4-hydroxy-2-oxoadipate (cyto)
   C04115_4-Carboxy-4-hydroxy-2-oxoadipate [extracellular] ⇌ C04115_4-Carboxy-4-hydroxy-2-oxoadipate [cytoplasmic]
   Genes: CPAR2_803540

309. 1.0 (1E,3E)-4-Hydroxybuta-1,3-diene-1,2,4-tricarboxylate (extr) <=> 1.0 (1E,3E)-4-Hydroxybuta-1,3-diene-1,2,4-tricarboxylate (cyto)
   C04324_(1E,3E)-4-Hydroxybuta-1,3-diene-1,2,4-tricarboxylate [extracellular] ⇌ C04324_(1E,3E)-4-Hydroxybuta-1,3-diene-1,2,4-tricarboxylate [cytoplasmic]
   Genes: CPAR2_803540

310. 1.0 (R)-2-Hydroxybutane-1,2,4-tricarboxylate (extr) <=> 1.0 (R)-2-Hydroxybutane-1,2,4-tricarboxylate (cyto)
   C01251_(R)-2-Hydroxybutane-1,2,4-tricarboxylate [extracellular] ⇌ C01251_(R)-2-Hydroxybutane-1,2,4-tricarboxylate [cytoplasmic]
   Genes: CPAR2_803540

311. 1.0 (2S,3R)-3-Hydroxybutane-1,2,3-tricarboxylate (extr) <=> 1.0 (2S,3R)-3-Hydroxybutane-1,2,3-tricarboxylate (cyto)
   C04593_(2S,3R)-3-Hydroxybutane-1,2,3-tricarboxylate [extracellular] ⇌ C04593_(2S,3R)-3-Hydroxybutane-1,2,3-tricarboxylate [cytoplasmic]
   Genes: CPAR2_803540

312. 1.0 4-Carboxy-2-oxo-3-hexenedioate (extr) <=> 1.0 4-Carboxy-2-oxo-3-hexenedioate (cyto)
   C05364_4-Carboxy-2-oxo-3-hexenedioate [extracellular] ⇌ C05364_4-Carboxy-2-oxo-3-hexenedioate [cytoplasmic]
   Genes: CPAR2_803540

313. 1.0 cis-Aconitate (extr) <=> 1.0 cis-Aconitate (cyto)
   C00417_cis-Aconitate [extracellular] ⇌ C00417_cis-Aconitate [cytoplasmic]
   Genes: CPAR2_803540

314. 1.0 trans-Aconitate (extr) <=> 1.0 trans-Aconitate (cyto)
   C02341_trans-Aconitate [extracellular] ⇌ C02341_trans-Aconitate [cytoplasmic]
   Genes: CPAR2_803540

315. 1.0 5-Carboxy-2-oxohept-3-enedioate (extr) <=> 1.0 5-Carboxy-2-oxohept-3-enedioate (cyto)
   C04052_5-Carboxy-2-oxohept-3-enedioate [extracellular] ⇌ C04052_5-Carboxy-2-oxohept-3-enedioate [cytoplasmic]
   Genes: CPAR2_803540

316. 1.0 Thiosulfate (extr) <=> 1.0 Thiosulfate (cyto)
   C00320_Thiosulfate [extracellular] ⇌ C00320_Thiosulfate [cytoplasmic]
   Genes: CPAR2_205670 or CPAR2_602600 or CPAR2_103750 or CPAR2_107160 or CPAR2_700380 or CPAR2_302390 or CPAR2_301150 or CPAR2_106940 or CPAR2_213780 or CPAR2_105050 or CPAR2_702380

317. 1.0 Fe2+ (extr) => 1.0 Fe2+ (cyto)
   C14818_Fe2+ [extracellular] → C14818_Fe2+ [cytoplasmic]
   Genes: (CPAR2_603600 and CPAR2_700570) or (CPAR2_603590 and CPAR2_805630)

318. 1.0 Fe2+ (extr) <=> 1.0 Fe2+ (cyto)
   C14818_Fe2+ [extracellular] ⇌ C14818_Fe2+ [cytoplasmic]
   Genes: CPAR2_205670 or CPAR2_403610 or CPAR2_602600 or CPAR2_700380 or CPAR2_301150 or CPAR2_805710 or CPAR2_106940 or CPAR2_204300 or CPAR2_405240 or CPAR2_203880 or CPAR2_102220 or CPAR2_702380 or CPAR2_103750 or CPAR2_103640 or CPAR2_302390 or CPAR2_213780 or CPAR2_206320 or CPAR2_105050 or CPAR2_803500

319. 1.0 Fe2+ (extr) => 1.0 Fe2+ (cyto)
   C14818_Fe2+ [extracellular] → C14818_Fe2+ [cytoplasmic]
   Genes: (CPAR2_603600 and CPAR2_700570) or (CPAR2_210100 and CPAR2_603600)

320. 1.0 Fe2+ (extr) => 1.0 Fe2+ (cyto)
   C14818_Fe2+ [extracellular] → C14818_Fe2+ [cytoplasmic]
   Genes: CPAR2_803120 or (CPAR2_210100 and CPAR2_603600) or CPAR2_304050 or (CPAR2_603590 and CPAR2_805630)

321. 1.0 Hydrogen sulfide (extr) <=> 1.0 Hydrogen sulfide (cyto)
   C00283_Hydrogen sulfide [extracellular] ⇌ C00283_Hydrogen sulfide [cytoplasmic]
   Genes: CPAR2_205670 or CPAR2_602600 or CPAR2_103750 or CPAR2_107160 or CPAR2_700380 or CPAR2_302390 or CPAR2_301150 or CPAR2_106940 or CPAR2_213780 or CPAR2_105050 or CPAR2_702380

322. 1.0 Selenite (extr) <=> 1.0 Selenite (cyto)
   C05684_Selenite [extracellular] ⇌ C05684_Selenite [cytoplasmic]
   Genes: CPAR2_205670 or CPAR2_602600 or CPAR2_103750 or CPAR2_107160 or CPAR2_700380 or CPAR2_302390 or CPAR2_301150 or CPAR2_106940 or CPAR2_213780 or CPAR2_105050 or CPAR2_702380

323. 1.0 Selenate (extr) <=> 1.0 Selenate (cyto)
   C05697_Selenate [extracellular] ⇌ C05697_Selenate [cytoplasmic]
   Genes: CPAR2_205670 or CPAR2_602600 or CPAR2_103750 or CPAR2_107160 or CPAR2_700380 or CPAR2_302390 or CPAR2_301150 or CPAR2_106940 or CPAR2_213780 or CPAR2_105050 or CPAR2_702380

324. 1.0 Nitrate (extr) <=> 1.0 Nitrate (cyto)
   C00244_Nitrate [extracellular] ⇌ C00244_Nitrate [cytoplasmic]
   Genes: CPAR2_205670 or CPAR2_602600 or CPAR2_103750 or CPAR2_107160 or CPAR2_700380 or CPAR2_302390 or CPAR2_301150 or CPAR2_106940 or CPAR2_213780 or CPAR2_105050 or CPAR2_702380

325. 1.0 Sulfate (extr) + 1.0 H+ (extr) => 1.0 H+ (cyto) + 1.0 Sulfate (cyto)
   C00059_Sulfate [extracellular] + C00080_H+ [extracellular] → C00059_Sulfate [cytoplasmic] + C00080_H+ [cytoplasmic]
   Genes: CPAR2_400120 or CPAR2_700050 or CPAR2_702180 or CPAR2_803100 or CPAR2_101880

326. ADP (Cyto) => ADP (Mito)
   C00008_ADP [cytoplasmic] → C00008_ADP [mitochondria]

327. 1.0 GMP (extr) <=> 1.0 GMP (cyto)
   C00144_GMP [extracellular] ⇌ C00144_GMP [cytoplasmic]
   Genes: CPAR2_206400 or CPAR2_212290 or CPAR2_212290 or CPAR2_403760 or CPAR2_107390 or CPAR2_107390 or CPAR2_304300 or CPAR2_208280 or CPAR2_800490 or CPAR2_602530 or CPAR2_210000 or CPAR2_210000 or CPAR2_205060 or CPAR2_205060 or CPAR2_404940 or CPAR2_207840 or CPAR2_106230 or CPAR2_402480 or CPAR2_302670 or CPAR2_808650 or CPAR2_105250 or CPAR2_202820 or CPAR2_213910 or CPAR2_404810 or CPAR2_404650 or CPAR2_807550 or CPAR2_104230 or CPAR2_104230 or CPAR2_103230 or CPAR2_603680 or CPAR2_213310 or CPAR2_702740 or CPAR2_801000 or CPAR2_206710 or CPAR2_107420 or CPAR2_803730 or CPAR2_403790 or CPAR2_802670

328. 1.0 Tetradecanoic acid (extr) <=> 1.0 Tetradecanoic acid (cyto)
   C06424_Tetradecanoic acid [extracellular] ⇌ C06424_Tetradecanoic acid [cytoplasmic]
   Genes: CPAR2_206490 or CPAR2_701830 or CPAR2_400400 or CPAR2_400400

329. 1.0 Acetyl adenylate (extr) <=> 1.0 Acetyl adenylate (cyto)
   C05993_Acetyl adenylate [extracellular] ⇌ C05993_Acetyl adenylate [cytoplasmic]
   Genes: CPAR2_206490 or CPAR2_701830 or CPAR2_400400 or CPAR2_400400

330. 1.0 Hexadecanoic acid (extr) <=> 1.0 Hexadecanoic acid (cyto)
   C00249_Hexadecanoic acid [extracellular] ⇌ C00249_Hexadecanoic acid [cytoplasmic]
   Genes: CPAR2_206490 or CPAR2_701830 or CPAR2_400400 or CPAR2_400400

331. 1.0 (9Z,12Z,15Z)-Octadecatrienoic acid (extr) <=> 1.0 (9Z,12Z,15Z)-Octadecatrienoic acid (cyto)
   C06427_(9Z,12Z,15Z)-Octadecatrienoic acid [extracellular] ⇌ C06427_(9Z,12Z,15Z)-Octadecatrienoic acid [cytoplasmic]
   Genes: CPAR2_206490 or CPAR2_701830 or CPAR2_400400 or CPAR2_400400

332. (9Z,12Z,15Z)-Octadecatrienoic acid (Cyto) <=> (9Z,12Z,15Z)-Octadecatrienoic acid (Pero)
   C06427_(9Z,12Z,15Z)-Octadecatrienoic acid [peroxisome] ⇌ C06427_(9Z,12Z,15Z)-Octadecatrienoic acid [cytoplasmic]

333. 1.0 6-Hydroxyhexanoic acid (cyto) <=> 1.0 6-Hydroxyhexanoic acid (extr)
   C06103_6-Hydroxyhexanoic acid [cytoplasmic] ⇌ C06103_6-Hydroxyhexanoic acid [extracellular]
   Genes: CPAR2_209630 or CPAR2_206490 or CPAR2_105400 or CPAR2_808970 or CPAR2_701830 or CPAR2_400400 or CPAR2_400400

334. 1.0 Octadecanoic acid (extr) <=> 1.0 Octadecanoic acid (cyto)
   C01530_Octadecanoic acid [extracellular] ⇌ C01530_Octadecanoic acid [cytoplasmic]
   Genes: CPAR2_206490 or CPAR2_701830 or CPAR2_400400 or CPAR2_400400

335. 1.0 Octadecanoic acid (Pero) <=> 1.0 Octadecanoic acid (Cyto)
   C01530_Octadecanoic acid [peroxisome] ⇌ C01530_Octadecanoic acid [cytoplasmic]

336. 1.0 Dodecanoic acid (extr) <=> 1.0 Dodecanoic acid (cyto)
   C02679_Dodecanoic acid [extracellular] ⇌ C02679_Dodecanoic acid [cytoplasmic]
   Genes: CPAR2_206490 or CPAR2_701830 or CPAR2_400400 or CPAR2_400400

337. 1.0 5(S)-HPETE (extr) <=> 1.0 5(S)-HPETE (cyto)
   C05356_5(S)-HPETE [extracellular] ⇌ C05356_5(S)-HPETE [cytoplasmic]
   Genes: CPAR2_206490 or CPAR2_701830 or CPAR2_400400 or CPAR2_400400

338. 1.0 Arachidonate (extr) <=> 1.0 Arachidonate (cyto)
   C00219_Arachidonate [extracellular] ⇌ C00219_Arachidonate [cytoplasmic]
   Genes: CPAR2_206490 or CPAR2_701830 or CPAR2_400400 or CPAR2_400400

339. 1.0 Phosphatidylglycerol (cyto) <=> 1.0 Phosphatidylglycerol (extr)
   C00344_Phosphatidylglycerol [cytoplasmic] ⇌ C00344_Phosphatidylglycerol [extracellular]
   Genes: CPAR2_104620 or CPAR2_209630 or CPAR2_206490 or CPAR2_105400 or CPAR2_808970 or CPAR2_701830 or CPAR2_601150 or CPAR2_202050 or CPAR2_400400 or CPAR2_400400

340. 1.0 Phosphatidylglycerol (cyto) <=> 1.0 Phosphatidylglycerol (extr)
   C00344_Phosphatidylglycerol [cytoplasmic] ⇌ C00344_Phosphatidylglycerol [extracellular]
   Genes: CPAR2_104620 or CPAR2_209630 or CPAR2_105400 or CPAR2_808970 or CPAR2_601150 or CPAR2_202050

341. 1.0 Phosphatidylglycerol (cyto) <=> 1.0 Phosphatidylglycerol (extr)
   C00344_Phosphatidylglycerol [cytoplasmic] ⇌ C00344_Phosphatidylglycerol [extracellular]
   Genes: CPAR2_104620 or CPAR2_209630 or CPAR2_105400 or CPAR2_808970 or CPAR2_601150 or CPAR2_202050

342. 1.0 Phosphatidylglycerol (cyto) <=> 1.0 Phosphatidylglycerol (extr)
   C00344_Phosphatidylglycerol [cytoplasmic] ⇌ C00344_Phosphatidylglycerol [extracellular]
   Genes: CPAR2_104620 or CPAR2_209630 or CPAR2_206490 or CPAR2_105400 or CPAR2_808970 or CPAR2_701830 or CPAR2_601150 or CPAR2_202050 or CPAR2_400400 or CPAR2_400400

343. 1.0 Long-chain fatty acid (extr) <=> 1.0 Long-chain fatty acid (cyto)
   C00638_Long-chain fatty acid [extracellular] ⇌ C00638_Long-chain fatty acid [cytoplasmic]
   Genes: CPAR2_206490 or CPAR2_701830 or CPAR2_400400 or CPAR2_400400

344. 1.0 Linoleate (extr) <=> 1.0 Linoleate (cyto)
   C01595_Linoleate [extracellular] ⇌ C01595_Linoleate [cytoplasmic]
   Genes: CPAR2_206490 or CPAR2_701830 or CPAR2_400400 or CPAR2_400400

345. Linoleate (Pero) <=> Linoleate (Cyto)
   C01595_Linoleate [peroxisome] ⇌ C01595_Linoleate [cytoplasmic]

346. 1.0 15(S)-HPETE (extr) <=> 1.0 15(S)-HPETE (cyto)
   C05966_15(S)-HPETE [extracellular] ⇌ C05966_15(S)-HPETE [cytoplasmic]
   Genes: CPAR2_206490 or CPAR2_701830 or CPAR2_400400 or CPAR2_400400

347. 1.0 Farnesoic acid (extr) <=> 1.0 Farnesoic acid (cyto)
   C16502_Farnesoic acid [extracellular] ⇌ C16502_Farnesoic acid [cytoplasmic]
   Genes: CPAR2_206490 or CPAR2_701830 or CPAR2_400400 or CPAR2_400400

348. 1.0 8-[(1R,2R)-3-Oxo-2-{(Z)-pent-2-enyl}cyclopentyl]octanoate (extr) <=> 1.0 8-[(1R,2R)-3-Oxo-2-{(Z)-pent-2-enyl}cyclopentyl]octanoate (cyto)
   C04780_8-[(1R,2R)-3-Oxo-2-{(Z)-pent-2-enyl}cyclopentyl]octanoate [extracellular] ⇌ C04780_8-[(1R,2R)-3-Oxo-2-{(Z)-pent-2-enyl}cyclopentyl]octanoate [cytoplasmic]
   Genes: CPAR2_206490 or CPAR2_701830 or CPAR2_400400 or CPAR2_400400

349. 1.0 Propionyladenylate (extr) <=> 1.0 Propionyladenylate (cyto)
   C05983_Propionyladenylate [extracellular] ⇌ C05983_Propionyladenylate [cytoplasmic]
   Genes: CPAR2_206490 or CPAR2_701830 or CPAR2_400400 or CPAR2_400400

350. 1.0 (9Z,15Z)-(13S)-12,13-Epoxyoctadeca-9,11,15-trienoic acid (extr) <=> 1.0 (9Z,15Z)-(13S)-12,13-Epoxyoctadeca-9,11,15-trienoic acid (cyto)
   C04672_(9Z,15Z)-(13S)-12,13-Epoxyoctadeca-9,11,15-trienoic acid [extracellular] ⇌ C04672_(9Z,15Z)-(13S)-12,13-Epoxyoctadeca-9,11,15-trienoic acid [cytoplasmic]
   Genes: CPAR2_206490 or CPAR2_701830 or CPAR2_400400 or CPAR2_400400

351. 1.0 (9Z)-Octadecenoic acid (extr) <=> 1.0 (9Z)-Octadecenoic acid (cyto)
   C00712_(9Z)-Octadecenoic acid [extracellular] ⇌ C00712_(9Z)-Octadecenoic acid [cytoplasmic]
   Genes: CPAR2_206490 or CPAR2_701830 or CPAR2_400400 or CPAR2_400400

352. 1.0 (9Z)-Octadecanoic acid (Pero) <=> 1.0 (9Z)-Octadecanoic acid (Cyto)
   C00712_(9Z)-Octadecenoic acid [peroxisome] ⇌ C00712_(9Z)-Octadecenoic acid [cytoplasmic]

353. 1.0 Octanoic acid (extr) <=> 1.0 Octanoic acid (cyto)
   C06423_Octanoic acid [extracellular] ⇌ C06423_Octanoic acid [cytoplasmic]
   Genes: CPAR2_206490 or CPAR2_701830 or CPAR2_400400 or CPAR2_400400

354. 1.0 (9Z)-Hexadecenoic acid (extr) <=> 1.0 (9Z)-Hexadecenoic acid (cyto)
   C08362_(9Z)-Hexadecenoic acid [extracellular] ⇌ C08362_(9Z)-Hexadecenoic acid [cytoplasmic]
   Genes: CPAR2_206490 or CPAR2_701830 or CPAR2_400400 or CPAR2_400400

355. 1.0 12-OPDA (extr) <=> 1.0 12-OPDA (cyto)
   C01226_12-OPDA [extracellular] ⇌ C01226_12-OPDA [cytoplasmic]
   Genes: CPAR2_206490 or CPAR2_701830 or CPAR2_400400 or CPAR2_400400

356. 1.0 alpha-Hydroxy fatty acid (extr) <=> 1.0 alpha-Hydroxy fatty acid (cyto)
   C05102_alpha-Hydroxy fatty acid [extracellular] ⇌ C05102_alpha-Hydroxy fatty acid [cytoplasmic]
   Genes: CPAR2_206490 or CPAR2_701830 or CPAR2_400400 or CPAR2_400400

357. 1.0 Thiamin monophosphate (cyto) + 1.0 UDP-glucose (extr) <=> 1.0 Thiamin monophosphate (extr) + 1.0 UDP-glucose (cyto)
   C00029_UDP-glucose [extracellular] + C01081_Thiamin monophosphate [cytoplasmic] ⇌ C00029_UDP-glucose [cytoplasmic] + C01081_Thiamin monophosphate [extracellular]
   Genes: CPAR2_103870 or CPAR2_103870

358. 1.0 Thiamin monophosphate (cyto) + 1.0 Thymine (extr) <=> 1.0 Thiamin monophosphate (extr) + 1.0 Thymine (cyto)
   C00178_Thymine [extracellular] + C01081_Thiamin monophosphate [cytoplasmic] ⇌ C00178_Thymine [cytoplasmic] + C01081_Thiamin monophosphate [extracellular]
   Genes: CPAR2_103870 or CPAR2_103870

359. H2O (Extr) <=> H2O (Cyto)
   C00001 [extracellular] ⇌ C00001 [cytoplasmic]

360. H2O (Cyto) <=> H2O (Mito)
   C00001 [cytoplasmic] ⇌ C00001 [mitochondria]

361. H2O (Cyto) <=> H2O (Pero)
   C00001 [peroxisome] ⇌ C00001 [cytoplasmic]

362. 1.0 P1,P4-Bis(5'-adenosyl)tetraphosphate (extr) => 1.0 P1,P4-Bis(5'-adenosyl)tetraphosphate (cyto)
   C01260_P1,P4-Bis(5'-adenosyl)tetraphosphate [extracellular] → C01260_P1,P4-Bis(5'-adenosyl)tetraphosphate [cytoplasmic]
   Genes: CPAR2_107960

363. 1.0 Phosphatidylserine (cyto) <=> 1.0 Phosphatidylserine (extr)
   C02737_Phosphatidylserine [cytoplasmic] ⇌ C02737_Phosphatidylserine [extracellular]
   Genes: CPAR2_104620 or CPAR2_209630 or CPAR2_303570 or CPAR2_105400 or CPAR2_808970 or CPAR2_601150 or CPAR2_202050

364. 1.0 Phosphatidylserine (cyto) <=> 1.0 Phosphatidylserine (extr)
   C02737_Phosphatidylserine [cytoplasmic] ⇌ C02737_Phosphatidylserine [extracellular]
   Genes: CPAR2_104620 or CPAR2_209630 or CPAR2_303570 or CPAR2_105400 or CPAR2_808970 or CPAR2_601150 or CPAR2_202050

365. 1.0 Spermine (extr) + 1.0 Spermidine (cyto) <=> 1.0 Spermine (cyto) + 1.0 Spermidine (extr)
   C00315_Spermidine [cytoplasmic] + C00750_Spermine [extracellular] ⇌ C00315_Spermidine [extracellular] + C00750_Spermine [cytoplasmic]
   Genes: CPAR2_300590 or CPAR2_301760 or CPAR2_700120 or CPAR2_300740 or CPAR2_300750 or CPAR2_300770 or CPAR2_300680 or CPAR2_300760 or CPAR2_300730 or CPAR2_504220 or CPAR2_300670

366. 1.0 Putrescine (cyto) + 1.0 Spermine (extr) <=> 1.0 Putrescine (extr) + 1.0 Spermine (cyto)
   C00134_Putrescine [cytoplasmic] + C00750_Spermine [extracellular] ⇌ C00134_Putrescine [extracellular] + C00750_Spermine [cytoplasmic]
   Genes: CPAR2_300590 or CPAR2_301760 or CPAR2_700120 or CPAR2_300740 or CPAR2_300750 or CPAR2_300770 or CPAR2_300680 or CPAR2_300760 or CPAR2_300730 or CPAR2_504220 or CPAR2_300670

367. 1.0 Glutathione disulfide (extr) <=> 1.0 Glutathione disulfide (cyto)
   C00127_Glutathione disulfide [extracellular] ⇌ C00127_Glutathione disulfide [cytoplasmic]
   Genes: CPAR2_701630 or CPAR2_800240 or CPAR2_402140 or CPAR2_807910 or CPAR2_800230 or CPAR2_800720 or CPAR2_301860 or CPAR2_800250

368. L-Isoleucine (mito) <=> L-Isoleucine (cyto)
   C00407_L-Isoleucine [mitochondria] ⇌ C00407_L-Isoleucine [cytoplasmic]

369. 1.0 Squalene (cyto) <=> 1.0 Squalene (extr)
   C00751_Squalene [cytoplasmic] ⇌ C00751_Squalene [extracellular]
   Genes: CPAR2_209630 or CPAR2_105400 or CPAR2_808970

370. 1.0 Geranyl diphosphate (cyto) <=> 1.0 Geranyl diphosphate (extr)
   C00341_Geranyl diphosphate [cytoplasmic] ⇌ C00341_Geranyl diphosphate [extracellular]
   Genes: CPAR2_209630 or CPAR2_105400 or CPAR2_808970

371. 1.0 1-Phosphatidyl-1D-myo-inositol 4-phosphate (cyto) <=> 1.0 1-Phosphatidyl-1D-myo-inositol 4-phosphate (extr)
   C01277_1-Phosphatidyl-1D-myo-inositol 4-phosphate [cytoplasmic] ⇌ C01277_1-Phosphatidyl-1D-myo-inositol 4-phosphate [extracellular]
   Genes: CPAR2_104620 or CPAR2_209630 or CPAR2_105400 or CPAR2_808970 or CPAR2_601150 or CPAR2_202050

372. 4-Aminobutanoate (extr) => 4-Aminobutanoate (cyto)
   C00334_4-Aminobutanoate [extracellular] → C00334_4-Aminobutanoate [cytoplasmic]

373. 1.0 Guanosine (extr) => 1.0 Guanosine (cyto)
   C00387_Guanosine [extracellular] → C00387_Guanosine [cytoplasmic]
   Genes: CPAR2_107960

374. 1.0 beta-Sitosterol (cyto) <=> 1.0 beta-Sitosterol (extr)
   C01753_beta-Sitosterol [cytoplasmic] ⇌ C01753_beta-Sitosterol [extracellular]
   Genes: CPAR2_209630 or CPAR2_105400 or CPAR2_808970

375. Acetaldehyde (pero) <=> Acetaldehyde (cyto)
   C00084_Acetaldehyde [peroxisome] ⇌ C00084_Acetaldehyde [cytoplasmic]

376. 1.0 Lysophospholipid (cyto) <=> 1.0 Lysophospholipid (extr)
   C06254_Lysophospholipid [cytoplasmic] ⇌ C06254_Lysophospholipid [extracellular]
   Genes: CPAR2_104620 or CPAR2_209630 or CPAR2_105400 or CPAR2_808970 or CPAR2_601150 or CPAR2_202050

377. NADPH (Cyto) <=> NADPH (Mito)
   C00005_NADPH [mitochondria] ⇌ C00005_NADPH [cytoplasmic]

378. 1.0 3-Nonaprenyl-4-hydroxybenzoate (cyto) <=> 1.0 3-Nonaprenyl-4-hydroxybenzoate (extr)
   C03885_3-Nonaprenyl-4-hydroxybenzoate [cytoplasmic] ⇌ C03885_3-Nonaprenyl-4-hydroxybenzoate [extracellular]
   Genes: CPAR2_209630 or CPAR2_105400 or CPAR2_808970

379. 1.0 Dolichol (cyto) <=> 1.0 Dolichol (extr)
   C00381_Dolichol [cytoplasmic] ⇌ C00381_Dolichol [extracellular]
   Genes: CPAR2_209630 or CPAR2_105400 or CPAR2_808970

380. 1.0 Acetate (extr) <=> 1.0 Acetate (cyto)
   C00033_Acetate [extracellular] ⇌ C00033_Acetate [cytoplasmic]
   Genes: CPAR2_601880 or CPAR2_703260 or CPAR2_502810 or CPAR2_104450 or CPAR2_502800 or CPAR2_502790 or CPAR2_502340

381. 1.0 O-Alkylglycerone phosphate (cyto) <=> 1.0 O-Alkylglycerone phosphate (extr)
   C03715_O-Alkylglycerone phosphate [cytoplasmic] ⇌ C03715_O-Alkylglycerone phosphate [extracellular]
   Genes: CPAR2_104620 or CPAR2_209630 or CPAR2_105400 or CPAR2_808970 or CPAR2_601150 or CPAR2_202050

382. 1.0 1-Radyl-2-acyl-sn-glycero-3-phosphocholine (cyto) <=> 1.0 1-Radyl-2-acyl-sn-glycero-3-phosphocholine (extr)
   C05212_1-Radyl-2-acyl-sn-glycero-3-phosphocholine [cytoplasmic] ⇌ C05212_1-Radyl-2-acyl-sn-glycero-3-phosphocholine [extracellular]
   Genes: CPAR2_104620 or CPAR2_209630 or CPAR2_105400 or CPAR2_808970 or CPAR2_601150 or CPAR2_202050

383. 1.0 Cytidine (extr) => 1.0 Cytidine (cyto)
   C00475_Cytidine [extracellular] → C00475_Cytidine [cytoplasmic]
   Genes: CPAR2_107960 or CPAR2_402410

384. Valine (extr) => Valine (cyto)
   C00183_L-Valine [extracellular] → C00183_L-Valine [cytoplasmic]

385. 1.0 6-(alpha-D-Glucosaminyl)-1-phosphatidyl-1D-myo-inositol (cyto) <=> 1.0 6-(alpha-D-Glucosaminyl)-1-phosphatidyl-1D-myo-inositol (extr)
   C04248_6-(alpha-D-Glucosaminyl)-1-phosphatidyl-1D-myo-inositol [cytoplasmic] ⇌ C04248_6-(alpha-D-Glucosaminyl)-1-phosphatidyl-1D-myo-inositol [extracellular]
   Genes: CPAR2_104620 or CPAR2_209630 or CPAR2_105400 or CPAR2_808970 or CPAR2_601150 or CPAR2_202050

386. 1.0 Geranylgeranyl diphosphate (cyto) <=> 1.0 Geranylgeranyl diphosphate (extr)
   C00353_Geranylgeranyl diphosphate [cytoplasmic] ⇌ C00353_Geranylgeranyl diphosphate [extracellular]
   Genes: CPAR2_209630 or CPAR2_105400 or CPAR2_808970

387. 1.0 Phosphatidylglycerophosphate (cyto) <=> 1.0 Phosphatidylglycerophosphate (extr)
   C03892_Phosphatidylglycerophosphate [cytoplasmic] ⇌ C03892_Phosphatidylglycerophosphate [extracellular]
   Genes: CPAR2_104620 or CPAR2_209630 or CPAR2_105400 or CPAR2_808970 or CPAR2_601150 or CPAR2_202050

388. 1.0 Uridine (extr) => 1.0 Uridine (cyto)
   C00299_Uridine [extracellular] → C00299_Uridine [cytoplasmic]
   Genes: CPAR2_107960 or CPAR2_402410

389. CO2 (Extr) <=> CO2 (Cyto)
   C00011 [extracellular] ⇌ C00011 [cytoplasmic]

390. CO2 (Cyto) <=> CO2 (Mito)
   C00011 [cytoplasmic] ⇌ C00011 [mitochondria]

391. CO2 (Cyto) <=> CO2 (Pero)
   C00011 [peroxisome] ⇌ C00011 [cytoplasmic]

392. NADP+ (Cyto) <=> NADP+ (Mito)
   C00006_NADP+ [mitochondria] ⇌ C00006_NADP+ [cytoplasmic]

393. 1.0 Glutathione (extr) <=> 1.0 Glutathione (cyto)
   C00051_Glutathione [extracellular] ⇌ C00051_Glutathione [cytoplasmic]
   Genes: CPAR2_701630 or CPAR2_800240 or CPAR2_402140 or CPAR2_807910 or CPAR2_800230 or CPAR2_800720 or CPAR2_301860 or CPAR2_800250

394. 1.0 N-Acylsphingosine (cyto) <=> 1.0 N-Acylsphingosine (extr)
   C00195_N-Acylsphingosine [cytoplasmic] ⇌ C00195_N-Acylsphingosine [extracellular]
   Genes: CPAR2_209630 or CPAR2_105400 or CPAR2_808970

395. 1.0 Thymidine (extr) => 1.0 Thymidine (cyto)
   C00214_Thymidine [extracellular] → C00214_Thymidine [cytoplasmic]
   Genes: CPAR2_107960

396. Glutamine (extr) => Glutamine (cyto)
   C00064_L-Glutamine [extracellular] → C00064_L-Glutamine [cytoplasmic]

397. Imidazole (extr) => Imidazole (cyto)
   C01589_Imidazole [extracellular] → C01589_Imidazole [cytoplasmic]

398. 1.0 Deoxyadenosine (extr) => 1.0 Deoxyadenosine (cyto)
   C00559_Deoxyadenosine [extracellular] → C00559_Deoxyadenosine [cytoplasmic]
   Genes: CPAR2_107960

399. 1.0 Phosphatidylcholine (cyto) <=> 1.0 Phosphatidylcholine (extr)
   C00157_Phosphatidylcholine [cytoplasmic] ⇌ C00157_Phosphatidylcholine [extracellular]
   Genes: CPAR2_104620 or CPAR2_209630 or CPAR2_105400 or CPAR2_808970 or CPAR2_601150 or CPAR2_202050

400. all-trans-Nonaprenyl diphosphate (Cyto) <=> all-trans-Nonaprenyl diphosphate (Mito)
   C04145_all-trans-Nonaprenyl diphosphate [mitochondria] ⇌ C04145_all-trans-Nonaprenyl diphosphate [cytoplasmic]

401. 1.0 all-trans-Nonaprenyl diphosphate (cyto) <=> 1.0 all-trans-Nonaprenyl diphosphate (extr)
   C04145_all-trans-Nonaprenyl diphosphate [cytoplasmic] ⇌ C04145_all-trans-Nonaprenyl diphosphate [extracellular]
   Genes: CPAR2_209630 or CPAR2_105400 or CPAR2_808970

402. 1.0 4-Hydroxy-3-polyprenylbenzoate (cyto) <=> 1.0 4-Hydroxy-3-polyprenylbenzoate (extr)
   C05848_4-Hydroxy-3-polyprenylbenzoate [cytoplasmic] ⇌ C05848_4-Hydroxy-3-polyprenylbenzoate [extracellular]
   Genes: CPAR2_209630 or CPAR2_105400 or CPAR2_808970

403. 1.0 D-Ornithine (extr) <=> 1.0 D-Ornithine (cyto)
   C00515_D-Ornithine [extracellular] ⇌ C00515_D-Ornithine [cytoplasmic]
   Genes: CPAR2_208040

404. 1.0 L-Arginine (cyto) + 1.0 D-Ornithine (extr) <=> 1.0 D-Ornithine (cyto) + 1.0 L-Arginine (extr)
   C00515_D-Ornithine [extracellular] + C00062_L-Arginine [cytoplasmic] ⇌ C00062_L-Arginine [extracellular] + C00515_D-Ornithine [cytoplasmic]
   Genes: CPAR2_404540

405. 1.0 L-Lysine (cyto) + 1.0 L-Arginine (extr) <=> 1.0 L-Arginine (cyto) + 1.0 L-Lysine (extr)
   C00062_L-Arginine [extracellular] + C00047_L-Lysine [cytoplasmic] ⇌ C00062_L-Arginine [cytoplasmic] + C00047_L-Lysine [extracellular]
   Genes: CPAR2_301640 or CPAR2_404540 or CPAR2_501920

406. 1.0 L-Histidine (cyto) + 1.0 L-Lysine (extr) <=> 1.0 L-Histidine (extr) + 1.0 L-Lysine (cyto)
   C00047_L-Lysine [extracellular] + C00135_L-Histidine [cytoplasmic] ⇌ C00135_L-Histidine [extracellular] + C00047_L-Lysine [cytoplasmic]
   Genes: CPAR2_404540

407. 1.0 L-Histidine (extr) <=> 1.0 L-Histidine (cyto)
   C00135_L-Histidine [extracellular] ⇌ C00135_L-Histidine [cytoplasmic]
   Genes: CPAR2_208040

408. 1.0 L-Histidine (cyto) + 1.0 L-Arginine (extr) <=> 1.0 L-Arginine (cyto) + 1.0 L-Histidine (extr)
   C00062_L-Arginine [extracellular] + C00135_L-Histidine [cytoplasmic] ⇌ C00135_L-Histidine [extracellular] + C00062_L-Arginine [cytoplasmic]
   Genes: CPAR2_301640 or CPAR2_501920

409. 1.0 L-Arginine (cyto) + 1.0 L-Ornithine (extr) <=> 1.0 L-Ornithine (cyto) + 1.0 L-Arginine (extr)
   C00062_L-Arginine [cytoplasmic] + C00077_L-Ornithine [extracellular] ⇌ C00062_L-Arginine [extracellular] + C00077_L-Ornithine [cytoplasmic]
   Genes: CPAR2_404540

410. 1.0 L-Arginine (extr) <=> 1.0 L-Arginine (cyto)
   C00062_L-Arginine [extracellular] ⇌ C00062_L-Arginine [cytoplasmic]
   Genes: CPAR2_208040

411. 1.0 L-Ornithine (extr) <=> 1.0 L-Ornithine (cyto)
   C00077_L-Ornithine [extracellular] ⇌ C00077_L-Ornithine [cytoplasmic]
   Genes: CPAR2_208040

412. 1.0 Cardiolipin (cyto) <=> 1.0 Cardiolipin (extr)
   C05980_Cardiolipin [cytoplasmic] ⇌ C05980_Cardiolipin [extracellular]
   Genes: CPAR2_209630 or CPAR2_105400 or CPAR2_808970

Subsystem: Transporters pathway